Cardiolipin Biosynthesis CL(18:1(9Z)/20:1(11Z)/20:1(11Z)/22:0) (SMP0099517, PW100540)

Organism: Drosophila melanogaster
Category: Metabolic

Summary:
Cardiolipin (CL) is an important component of the inner mitochondrial membrane where it constitutes about 20% of the total lipid composition. It is essential for the optimal function of numerous enzymes that are involved in mitochondrial energy metabolism (Wikipedia). Cardiolipin biosynthesis occurs mainly in the mitochondria, but there also exists an alternative synthesis route for CDP-diacylglycerol that takes place in the endoplasmic reticulum. This second route may supplement this pathway. All membrane-localized enzymes are coloured dark green in the image. First, dihydroxyacetone phosphate (or glycerone phosphate) from glycolysis is used by the cytosolic enzyme glycerol-3-phosphate dehydrogenase [NAD(+)] to synthesize sn-glycerol 3-phosphate. Second, the mitochondrial outer membrane enzyme glycerol-3-phosphate acyltransferase esterifies an acyl-group to the sn-1 position of sn-glycerol 3-phosphate to form 1-acyl-sn-glycerol 3-phosphate (lysophosphatidic acid or LPA). Third, the enzyme 1-acyl-sn-glycerol-3-phosphate acyltransferase converts LPA into phosphatidic acid (PA or 1,2-diacyl-sn-glycerol 3-phosphate) by esterifying an acyl-group to the sn-2 position of the glycerol backbone. PA is then transferred to the inner mitochondrial membrane to continue cardiolipin synthesis. Fourth, magnesium-dependent phosphatidate cytidylyltransferase catalyzes the conversion of PA into CDP-diacylglycerol. Fifth, CDP-diacylglycerol--glycerol-3-phosphate 3-phosphatidyltransferase synthesizes phosphatidylglycerophosphate (PGP). Sixth, phosphatidylglycerophosphatase and protein-tyrosine phosphatase dephosphorylates PGP to form phosphatidylglycerol (PG). Last, cardiolipin synthase catalyzes the synthesis of cardiolipin by transferring a phosphatidyl group from a second CDP-diacylglycerol to PG. It requires a divalent metal cation cofactor.

Reactions and transport:
1. NADH + Dihydroxyacetone phosphate + Hydrogen Ion => NAD + Glycerol 3-phosphate; enzyme: Glycerol-3-phosphate dehydrogenase [NAD(+)], cytoplasmic (Gpdh)
2. Oleoyl-CoA + Glycerol 3-phosphate => Coenzyme A + LPA(18:1(9Z)/0:0); enzyme: BcDNA.GH07066 (mino)
3. LPA(18:1(9Z)/0:0) + Gondoyl-CoA => Coenzyme A + PA(18:1(9Z)/20:1(11Z)); enzyme: 1-acyl-sn-glycerol-3-phosphate acyltransferase (Agpat1)
4. Transport: PA(18:1(9Z)/20:1(11Z)) [Mitochondrial Outer Membrane] => PA(18:1(9Z)/20:1(11Z)) [Mitochondrial Inner Membrane]
5. Cytidine triphosphate + PA(18:1(9Z)/20:1(11Z)) => CDP-DG(18:1(9Z)/20:1(11Z)) + Pyrophosphate; enzyme: Phosphatidate cytidylyltransferase (CdsA-RA); EC 2.7.7.41
6. CDP-DG(18:1(9Z)/20:1(11Z)) + Glycerol 3-phosphate => PGP(18:1(9Z)/20:1(11Z)) + Cytidine monophosphate; enzyme: CDP-diacylglycerol--glycerol-3-phosphate 3-phosphatidyltransferase (PL D); EC 2.7.8.5
7. PGP(18:1(9Z)/20:1(11Z)) + Water => PG(18:1(9Z)/20:1(11Z)) + Phosphate; enzyme: Phosphatidylglycerophosphatase and protein-tyrosine phosphatase 1 (PTPMT1)
8. PG(18:1(9Z)/20:1(11Z)) + CDP-DG(20:1(11Z)/22:0) => Cytidine monophosphate + CL(18:1(9Z)/20:1(11Z)/20:1(11Z)/22:0); enzyme: Probable cardiolipin synthase (CMP-forming) (CLS)

Linked pathways:
Glycolysis via Dihydroxyacetone phosphate

Proteins:
Phosphatidate cytidylyltransferase (CdsA-RA, B6IDT4); BcDNA.GH07066 (mino, Q9Y137); 1-acyl-sn-glycerol-3-phosphate acyltransferase (Agpat1, Q9VYJ4); Glycerol-3-phosphate dehydrogenase [NAD(+)], cytoplasmic (Gpdh, Q9VML0); CDP-diacylglycerol--glycerol-3-phosphate 3-phosphatidyltransferase (PL D, Q9VE36); Phosphatidylglycerophosphatase and protein-tyrosine phosphatase 1 (PTPMT1, Q9VCI6); Probable cardiolipin synthase (CMP-forming) (CLS, Q9VBN4)

Metabolites:
CDP-DG(18:1(9Z)/20:1(11Z)); CDP-DG(20:1(11Z)/22:0); CL(18:1(9Z)/20:1(11Z)/20:1(11Z)/22:0); Coenzyme A; Cytidine monophosphate; Cytidine triphosphate; Dihydroxyacetone phosphate; Glycerol 3-phosphate; Gondoyl-CoA; Hydrogen Ion; LPA(18:1(9Z)/0:0); NAD; NADH; Oleoyl-CoA; PA(18:1(9Z)/20:1(11Z)); PG(18:1(9Z)/20:1(11Z)); PGP(18:1(9Z)/20:1(11Z)); Phosphate; Pyrophosphate; Water